De Novo Triacylglycerol Biosynthesis TG(i-20:0/i-13:0/i-18:0) (SMP0040412, PW041316)

Organism: Homo sapiens
Category: Metabolic

Summary:
A triglyceride (TG, triacylglycerol, TAG, or triacylglyceride) is an ester derived from glycerol and three fatty acids. Triglycerides are the main constituents of body fat in humans and other animals, as well as vegetable fat. They are also present in the blood to enable the bidirectional transference of adipose fat and blood glucose from the liver, and are a major component of human skin oils. (Wikipedia) De novo biosynthesis of triglycerides is also known as the phosphatidic acid pathway, and it is mainly associated with the liver and adipose tissue. All membrane-localized enzymes are coloured dark green in the image. First, dihydroxyacetone phosphate (or glycerone phosphate) from glycolysis is used by the cytosolic enzyme glycerol-3-phosphate dehydrogenase [NAD(+)] to synthesize sn-glycerol 3-phosphate. Second, the mitochondrial outer membrane enzyme glycerol-3-phosphate acyltransferase esterifies an acyl-group to the sn-1 position of sn-glycerol 3-phosphate to form 1-acyl-sn-glycerol 3-phosphate (lysophosphatidic acid or LPA). The next three steps are localized to the endoplasmic reticulum membrane. The enzyme 1-acyl-sn-glycerol-3-phosphate acyltransferase converts LPA into phosphatidic acid (1,2-diacyl-sn-glycerol 3-phosphate) by esterifying an acyl-group to the sn-2 position of the glycerol backbone. Next, magnesium-dependent phosphatidate phosphatase catalyzes the conversion of phosphatidic acid into diacylglycerol. Last, the enzyme diacylglycerol O-acyltransferase synthesizes triacylglycerol from diacylglycerol and a fatty acyl-CoA.

Steps:
1. NADH + Dihydroxyacetone phosphate + Hydrogen Ion => NAD + Glycerol 3-phosphate; catalyst: Glycerol-3-phosphate dehydrogenase [NAD(+)], cytoplasmic (GPD1)
2. Isoeicosanoyl-CoA + Glycerol 3-phosphate => Coenzyme A + LPA(i-20:0/0:0); catalyst: Glycerol-3-phosphate acyltransferase 1, mitochondrial (GPAM)
3. LPA(i-20:0/0:0) + Isotridecanoyl-CoA => Coenzyme A + PA(i-20:0/i-13:0); catalyst: 1-acyl-sn-glycerol-3-phosphate acyltransferase alpha (AGPAT1)
4. PA(i-20:0/i-13:0) + Water => DG(i-20:0/i-13:0/0:0) + Phosphate; catalyst: Phosphatidate phosphatase LPIN1 (LPIN1)
5. Isooctadecanoyl-CoA + DG(i-20:0/i-13:0/0:0) => Coenzyme A + TG(i-20:0/i-13:0/i-18:0); catalyst: Diacylglycerol O-acyltransferase 1 (DGAT1)

Linked pathways:
Glycolysis via Dihydroxyacetone phosphate

Proteins:
Glycerol-3-phosphate acyltransferase 1, mitochondrial (GPAM, Q9HCL2); Glycerol-3-phosphate dehydrogenase [NAD(+)], cytoplasmic (GPD1, P21695); 1-acyl-sn-glycerol-3-phosphate acyltransferase alpha (AGPAT1, Q99943); Diacylglycerol O-acyltransferase 1 (DGAT1, O75907); Phosphatidate phosphatase LPIN1 (LPIN1, Q14693)

Metabolites:
Coenzyme A; DG(i-20:0/i-13:0/0:0); Dihydroxyacetone phosphate; Glycerol 3-phosphate; Hydrogen Ion; Isoeicosanoyl-CoA; Isooctadecanoyl-CoA; Isotridecanoyl-CoA; LPA(i-20:0/0:0); NAD; NADH; PA(i-20:0/i-13:0); Phosphate; TG(i-20:0/i-13:0/i-18:0); Water

References:
PMID 18238778, PMID 21873652, PMID 16214399, PMID 8944226, PMID 24549054, PMID 7772607, PMID 14702039, PMID 17974005